Tyrosine metabolism in Pseudomonas aeruginosa DK2
Subsystem of Path2Models BMID000000142746, a genome-scale metabolic model of Pseudomonas aeruginosa DK2. It holds 20 reactions and 18 genes.
The model assigns no subsystems; reactions are grouped by the KEGG pathway of their KEGG reaction, so a group may be only a fragment of its pathway. Arrows are two-way because the pipeline did not curate directions.

reaction | equation | compartment | EC | gene rule | PMID
MNXR111_i: 3,4-dihydroxyphenylethyleneglycol:NAD+ oxidoreductase | 3,4-dihydroxyphenylethyleneglycol + NAD(+) <-> H(+) + NADH(2-) + 3,4-dihydroxymandelaldehyde | intracellular | 1.1.1.1 | PADK2_06195 or PADK2_28870 | -
MNXR54918_i: 4-[(1R)-2-Amino-1-hydroxyethyl]-1,2-benzenediol:oxygen oxidoreductase(deaminating)(flavin-containing) | H(+) + H2O + dioxygen + noradrenaline <-> H(+) + NH4(+) + 3,4-dihydroxymandelaldehyde + hydrogen peroxide | intracellular | 1.4.3.4 | PADK2_02120 | -
MNXR54917_i: 4-[(1R)-1-Hydroxy-2-(methylamino)ethyl]-1,2-benzenediol:oxygen oxidoreductase(deaminating)(flavin-containing) | H2O + R-adrenaline + dioxygen <-> 3,4-dihydroxymandelaldehyde + hydrogen peroxide + methylammonium | intracellular | 1.4.3.4 | PADK2_02120 | -
MNXR56292_i: L-Metanephrine:oxygen oxidoreductase (deaminating) (flavin-containing) | H(+) + H2O + dioxygen + Metanephrine <-> H(+) + 3-methoxy-4-hydroxyphenylglycolaldehyde + hydrogen peroxide + methylammonium | intracellular | 1.4.3.4 | PADK2_02120 | -
MNXR55694_i: L-Normetanephrine:oxygen oxidoreductase (deaminating) (copper-containing) | H2O + dioxygen + L-Normetanephrine <-> NH4(+) + 3-methoxy-4-hydroxyphenylglycolaldehyde + hydrogen peroxide | intracellular | 1.4.3.4 | PADK2_02120 | -
MNXR222_i: 4-(2-Aminoethyl)-1,2-benzenediol:oxygen oxidoreductase(deaminating)(flavin-containing) | H2O + dopamine + dioxygen <-> 3,4-dihydroxyphenylacetaldehyde + NH4(+) + hydrogen peroxide | intracellular | 1.4.3.21, 1.4.3.4, 1.4.3.6, 1.4.9.2 | PADK2_02120 | -
MNXR179_i: 3-Methoxytyramine:oxygen oxidoreductase (deaminating) (copper-containing) | H2O + 3-methoxytyramine + dioxygen <-> NH4(+) + hydrogen peroxide + (4-hydroxy-3-methoxyphenyl)acetaldehyde | intracellular | 1.4.3.4 | PADK2_02120 | -
MNXR5174_i: Tyramine:oxygen oxidoreductase(deaminating)(flavin-containing) | H2O + dioxygen + tyramine <-> NH4(+) + hydrogen peroxide + (4-hydroxyphenyl)acetaldehyde | intracellular | 1.4.3.21, 1.4.3.22, 1.4.3.4, 1.4.3.6, 1.4.9.2 | PADK2_02120 | -
MNXR14134_i: L-Tyrosine:oxygen oxidoreductase (deaminating) | H(+) + H2O + dioxygen + L-tyrosine zwitterion <-> H(+) + NH4(+) + 3-(4-hydroxyphenyl)pyruvate + hydrogen peroxide | intracellular | 1.4.3.2 | PADK2_08510 or PADK2_08635 or PADK2_12585 or PADK2_21350 or PADK2_23165 | -
MNXR120_i: 4-Hydroxyphenylpyruvate:oxygen oxidoreductase (hydroxylating,decarboxylating) | CO(2) + homogentisate <-> 3-(4-hydroxyphenyl)pyruvate + dioxygen | intracellular | 1.13.11.27 | PADK2_01200 or PADK2_21375 | -
MNXR32524_i: L-tyrosine:2-oxoglutarate aminotransferase | 2-oxoglutarate + L-tyrosine zwitterion <-> 3-(4-hydroxyphenyl)pyruvate + L-glutamate | intracellular | 2.6.1.1, 2.6.1.5, 2.6.1.57, 2.6.1.9 | PADK2_08510 or PADK2_12585 or PADK2_23165 or PADK2_08635 or PADK2_21350 | -
MNXR18726_i: L-tyrosine:pyruvate aminotransferase | pyruvate + L-tyrosine zwitterion <-> 3-(4-hydroxyphenyl)pyruvate + L-alanine zwitterion | intracellular | 2.6.1.58 | PADK2_08510 or PADK2_08635 or PADK2_12585 or PADK2_21350 or PADK2_23165 | -
MNXR7211_i: Gentisate:oxygen 1,2-oxidoreductase (decyclizing) | H(+) + 3-maleylpyruvate <-> dioxygen + 2,5-dihydroxybenzoate | intracellular | 1.13.11.4 | PADK2_12895 | -
MNXR2959_i: Homogentisate:oxygen 1,2-oxidoreductase (decyclizing) | H(+) + 4-maleylacetoacetate <-> homogentisate + dioxygen | intracellular | 1.13.11.5 | PADK2_15605 | -
MNXR10295_i: 4-hydroxyphenylacetate,NADH:oxygen oxidoreductase (3-hydroxylating) | H2O + (3,4-dihydroxyphenyl)acetate + NAD(+) <-> H(+) + NADH(2-) + dioxygen + 4-hydroxyphenylacetate | intracellular | 1.14.14.9 | PADK2_03865 or PADK2_03870 | -
MNXR15304_i: 3-Hydroxyphenylacetate,NADH:oxygen oxidoreductase (3-hydroxylating) | H2O + (3,4-dihydroxyphenyl)acetate + NAD(+) <-> H(+) + NADH(2-) + 3-hydroxyphenylacetate + dioxygen | intracellular | 1.14.14.9 | PADK2_03865 or PADK2_03870 | -
MNXR3379_i: 4-Maleylacetoacetate cis-trans-isomerase | 4-maleylacetoacetate <-> 4-fumarylacetoacetate(2-) | intracellular | 5.2.1.2 | PADK2_15615 | -
MNXR2339_i: 4-fumarylacetoacetate fumarylhydrolase | H2O + 4-fumarylacetoacetate(2-) <-> H(+) + acetoacetate + fumarate(2-) | intracellular | 3.7.1.2 | PADK2_15610 | -
MNXR14732_i: 3-fumarylpyruvate fumarylhydrolase | H2O + 3-fumarylpyruvate <-> H(+) + pyruvate + fumarate(2-) | intracellular | 3.7.1.-, 3.7.1.20, 3.7.1.5 | PADK2_12890 | -
MNXR41530_i: 5-Carboxymethyl-2-hydroxymuconate delta2,delta4-2-oxo,delta3-isomerase | (3E)-5-oxopent-3-ene-1,2,5-tricarboxylate <-> 5-Carboxy-2-oxohept-3-enedioate | intracellular | 5.3.3.10 | PADK2_15825 | -